Cardiolipin Biosynthesis CL(10:0/a-13:0/i-18:0/23:0) (SMP0179542)

Organism: Homo sapiens
Category: Metabolic

Summary:
Cardiolipin (CL) is an important component of the inner mitochondrial membrane where it constitutes about 20% of the total lipid composition. It is essential for the optimal function of numerous enzymes that are involved in mitochondrial energy metabolism (Wikipedia). Cardiolipin biosynthesis occurs mainly in the mitochondria, but there also exists an alternative synthesis route for CDP-diacylglycerol that takes place in the endoplasmic reticulum. This second route may supplement this pathway. All membrane-localized enzymes are coloured dark green in the image. First, dihydroxyacetone phosphate (or glycerone phosphate) from glycolysis is used by the cytosolic enzyme glycerol-3-phosphate dehydrogenase [NAD(+)] to synthesize sn-glycerol 3-phosphate. Second, the mitochondrial outer membrane enzyme glycerol-3-phosphate acyltransferase esterifies an acyl-group to the sn-1 position of sn-glycerol 3-phosphate to form 1-acyl-sn-glycerol 3-phosphate (lysophosphatidic acid or LPA). Third, the enzyme 1-acyl-sn-glycerol-3-phosphate acyltransferase converts LPA into phosphatidic acid (PA or 1,2-diacyl-sn-glycerol 3-phosphate) by esterifying an acyl-group to the sn-2 position of the glycerol backbone. PA is then transferred to the inner mitochondrial membrane to continue cardiolipin synthesis. Fourth, magnesium-dependent phosphatidate cytidylyltransferase catalyzes the conversion of PA into CDP-diacylglycerol. Fifth, CDP-diacylglycerol--glycerol-3-phosphate 3-phosphatidyltransferase synthesizes phosphatidylglycerophosphate (PGP). Sixth, phosphatidylglycerophosphatase and protein-tyrosine phosphatase dephosphorylates PGP to form phosphatidylglycerol (PG). Last, cardiolipin synthase catalyzes the synthesis of cardiolipin by transferring a phosphatidyl group from a second CDP-diacylglycerol to PG. It requires a divalent metal cation cofactor.

References:
PMID 16678169, PMID 21173190, PMID 22409430, PMID 18238778, PMID 16460752, PMID 24549054, PMID 7772607, PMID 14702039, PMID 17974005